One subsystem of 47678.1147 (emmamglass/PATHGENN), a genome-scale metabolic model of Bacteroides caccae: 16 reactions and 18 genes.
The model file names no subsystems; reactions are grouped by the subsystem or pathway that their identifiers have in BiGG, VMH, KEGG or MetaCyc, so a group may be only a fragment of its pathway.
Gene identifiers with a prefix, such as ase:ACPL_6857, appear to be sequence matches in KEGG and can belong to other species.

- ATP + NAD <=> NADP + ADP + H+ in the cytosol. Rxnbwi-19.X (EC 2.7.1.23), encoded by ase:ACPL_6857 or bcac:CGC64_06290.
- H2O + NAD => Nicotinamide ribonucleotide + AMP + 2 H+ in the cytosol. NAD diphosphatase (EC 3.6.1.22, 3.6.1.9), encoded by pmuc:ING2E5A_2393 or bcac:CGC64_15970.
- H2O + Nicotinamide ribonucleotide <=> Phosphate + N-Ribosylnicotinamide in the cytosol. Nicotinamide ribonucleotide phosphohydrolase (EC 3.1.3.5), encoded by bcac:CGC64_01120 or bcac:CGC64_00445 or hip:CGSHiEE_04680 or dun:FDZ78_08885 or bcac:CGC64_06820.
- N-Ribosylnicotinamide + H2O => Nicotinamide + beta-D-Ribofuranose + H+ in the cytosol. N-ribosylnicotinamide ribohydrolase (EC 3.2.2.-, 3.2.2.1), encoded by bcac:CGC64_02435.
- Phosphate + N-Ribosylnicotinamide <=> H+ + Nicotinamide + Ribose 1-phosphate in the cytosol. N-Ribosylnicotinamide:orthophosphate ribosyltransferase (EC 2.4.2.1), encoded by bcac:CGC64_17335.
- Nicotinate D-ribonucleoside + Phosphate <=> H+ + Niacin + Ribose 1-phosphate in the cytosol. Nicotinate D-ribonucleoside:orthophosphate ribosyltransferase (EC 2.4.2.1), encoded by bcac:CGC64_17335.
- PPi + Nicotinate ribonucleotide <=> Niacin + PRPP in the cytosol. Nicotinate Phosphoribosyltransferase (EC 2.4.2.11), encoded by bcac:CGC64_17610.
- H+ + PRPP + Quinolinate => CO2 + PPi + Nicotinate ribonucleotide in the cytosol. Nicotinate Mononucleotide Pyrophosphorylase (Carboxylating) (EC 2.4.2.19), no gene assigned.
- Deamido-NAD + H2O <=> Nicotinate ribonucleotide + AMP + 2 H+ in the cytosol. Deamino-NAD+ nucleotidohydrolase (EC 3.6.1.22, 3.6.1.9), encoded by pmuc:ING2E5A_2393 or bcac:CGC64_15970.
- H2O + Nicotinate ribonucleotide => Nicotinate D-ribonucleoside + Phosphate in the cytosol. Nicotinate D-ribonucleotide phosphohydrolase (EC 3.1.3.5), encoded by bcac:CGC64_01120 or bcac:CGC64_00445 or hip:CGSHiEE_04680 or dun:FDZ78_08885 or bcac:CGC64_06820.
- H2O + Nicotinamide ribonucleotide <=> NH3 + Nicotinate ribonucleotide in the cytosol. Nicotinamide-D-ribonucleotide amidohydrolase (EC 3.5.1.42), encoded by bcac:CGC64_13865.
- ATP + Nicotinate ribonucleotide => PPi + Deamido-NAD in the cytosol. Atp:Nicotinamide-Nucleotide Adenylyltransferase, Nucleus (EC 2.7.7.1, 2.7.7.18), encoded by bcac:CGC64_17940 or mul:MUL_3692.
- H2O + ATP + L-Glutamine + Deamido-NAD => NAD + PPi + AMP + L-Glutamate + 2 H+ in the cytosol. Nad(+) Synthase (Glutamine-Hydrolysing) (EC 6.3.5.1), encoded by bcac:CGC64_09940.
- ATP + Nicotinamide ribonucleotide <=> NAD + PPi in the cytosol. Atp:Nicotinamide-Nucleotide Adenylyltransferase, Nucleus (EC 2.7.7.1, 2.7.7.18), encoded by bcac:CGC64_17940 or mul:MUL_3692.
- O2 + L-Aspartate => H2O2 + Iminoaspartate in the cytosol. L-Aspartate Oxidase (EC 1.4.3.16), encoded by bcac:CGC64_03605.
- Glycerone-phosphate + Iminoaspartate => Quinolinate + 2 H2O + Phosphate + H+ in the cytosol. Quinolinate Synthase (EC 2.5.1.72), encoded by bcac:CGC64_03400.

Genes: ase:ACPL_6857, bcac:CGC64_06290, pmuc:ING2E5A_2393, bcac:CGC64_15970, bcac:CGC64_02435, bcac:CGC64_01120, bcac:CGC64_00445, hip:CGSHiEE_04680, dun:FDZ78_08885, bcac:CGC64_06820, bcac:CGC64_17610, bcac:CGC64_03605, bcac:CGC64_13865, bcac:CGC64_09940, bcac:CGC64_17335, bcac:CGC64_17940, mul:MUL_3692, bcac:CGC64_03400

Subsystem: Nicotinate and nicotinamide metabolism